AGORA2 Escherichia coli 541 15: Aminosugar metabolism
Organism: Escherichia coli 541 15
18 reactions and 33 genes.

reaction | equation | compartment | EC | gene rule | PMID
N-Acetylneuraminate lyase | N-acetylneuraminate => N-acetyl-D-mannosamine + Pyruvate | cytosol | 4.1.3.3 | (EC54115_RS17525 or WP_000224714.1) or (EC54115_RS17525 or WP_000224714.1) | -
N-Acetyl-D-Mannosamine Kinase | N-acetyl-D-mannosamine + ATP => N-acetyl-D-mannosamine 6-phosphate(2-) + ADP + H+ | cytosol | 2.7.1.60 | EC54115_RS17540 or WP_000209027.1 | -
N-acetylmannosamine 6-phosphate epimerase | N-acetyl-D-mannosamine 6-phosphate(2-) <=> N-acetyl-D-glucosamine 6-phosphate(2-) | cytosol | 5.1.3.9 | EC54115_RS17535 or WP_001300570.1 | -
Phosphoacetylglucosamine Mutase | N-acetyl-D-glucosamine 6-phosphate(2-) <=> N-Acetyl-D-glucosamine 1-phosphate | cytosol | 5.4.2.3 | EC54115_RS20700 or WP_000816471.1 or WP_000090573.1 | -
UDP-N-Acetylglucosamine Diphosphorylase | N-Acetyl-D-glucosamine 1-phosphate + H+ + UTP => Diphosphate + UDP-N-acetyl-alpha-D-glucosamine(2-) | cytosol | 2.7.7.23 | 752785.3.4782_5_4.peg | -
UDP-N-acetylglucosamine 2-epimerase | UDP-N-acetyl-alpha-D-glucosamine(2-) <=> UDP-N-acetyl-D-mannosamine | cytosol | 5.1.3.14 | EC54115_RS00415 or WP_000866672.1 | -
UDP-N-acetyl-D-mannosamine oxidoreductase | H2O + 2 NAD+ + UDP-N-acetyl-D-mannosamine => 3 H+ + 2 NADH + UDP-N-acetyl-D-mannosaminouronate | cytosol | 1.1.1.336 | EC54115_RS00410 or WP_000006621.1 | -
UDP-N-acetyl-D-glucosamine 2-epimerase (Hydrolysis) | H2O + UDP-N-acetyl-alpha-D-glucosamine(2-) <=> N-acetyl-D-mannosamine + H+ + UDP | cytosol | 3.2.1.183, 5.1.3.14, 5.1.3.7 | EC54115_RS00415 or WP_000866672.1 | -
N-Acetyl-D-mannosamine 6-phosphate hydrolase | N-acetyl-D-mannosamine + phosphate <=> N-acetyl-D-mannosamine 6-phosphate(2-) + H2O | cytosol | - | WP_001299673.1 | -
UDP-N-Acetylglucosamine 4-Epimerase | UDP-N-acetyl-alpha-D-glucosamine(2-) <=> UDP-N-acetyl-D-galactosamine(2-) | cytosol | 5.1.3.7 | (EC54115_RS09120 or WP_000999475.1) or (EC54115_RS19245 or EC54115_RS09120 or WP_001265437.1) | -
UDP-N-acetylglucosamine acyltransferase | (R)-3-Hydroxytetradecanoyl-[acyl-carrier protein] + UDP-N-acetyl-alpha-D-glucosamine(2-) <=> acyl carrier protein + UDP-3-O-(3-hydroxytetradecanoyl)-N-acetylglucosamine | cytosol | 2.3.1.129 | EC54115_RS21650 or WP_000565966.1 | -
UDP-N-acetylglucosamine 1-carboxyvinyltransferase (EC 2.5.1.7) | Phosphoenolpyruvate + UDP-N-acetyl-alpha-D-glucosamine(2-) <=> phosphate + UDP-N-acetyl-3-O-(1-carboxyvinyl)-D-glucosamine | cytosol | 2.5.1.7 | EC54115_RS17675 or WP_000357259.1 | -
N-Acetylglucosamine-6-Phosphate Deacetylase | N-acetyl-D-glucosamine 6-phosphate(2-) + H2O => Acetate + D-Glucosamine 6-phosphate | cytosol | 3.5.1.25 | WP_001445992.1 or EC54115_RS09460 or WP_000271168.1 | -
Glucosamine-6-Phosphate Deaminase | D-Glucosamine 6-phosphate + H2O => D-Fructose 6-phosphate + Ammonium | cytosol | 3.5.99.6 | WP_001237072.1 or WP_000766882.1 or EC54115_RS09455 | -
Glutamine-Fructose-6-Phosphate Transaminase | D-Fructose 6-phosphate + L-glutamine => D-Glucosamine 6-phosphate + L-glutamate | cytosol | 2.6.1.16 | 752785.3.4781.peg | -
Hexosaminidase | N,N-diacetylchitobiose + H2O <=> 2 N-acetyl-D-glucosamine | cytosol | 3.2.1.52 | WP_000529300.1 | -
UDPglucosamine 4-epimerase | UDP-glucosamine <=> UDP-galactosamine | cytosol | - | EC54115_RS19245 or EC54115_RS09120 or WP_001265437.1 | -
Hexokinase (D-Glucosamine:ATP) | ATP + D-Glucosamine => ADP + D-Glucosamine 6-phosphate + H+ | cytosol | 2.7.1.1, 2.7.1.8 | EC54115_RS19830 or WP_001208137.1 | -

Genes: EC54115_RS20700, WP_000816471.1, WP_000090573.1, EC54115_RS17525, WP_000224714.1, WP_001445992.1, EC54115_RS09460, WP_000271168.1, WP_000529300.1, EC54115_RS17535, WP_001300570.1, EC54115_RS17540, WP_000209027.1, WP_001299673.1, EC54115_RS19245, EC54115_RS09120, WP_001265437.1, WP_001237072.1, WP_000766882.1, EC54115_RS09455, 752785.3.4781.peg, EC54115_RS19830, WP_001208137.1, EC54115_RS00410, WP_000006621.1, EC54115_RS00415, WP_000866672.1, WP_000999475.1, EC54115_RS21650, WP_000565966.1, EC54115_RS17675, WP_000357259.1, 752785.3.4782_5_4.peg